One subsystem of Clostridium_difficile_CD196_SEED_model (yw595/SEED), a genome-scale metabolic model of Clostridioides difficile CD196: 6 reactions and 9 genes.
The model file names no subsystems; reactions are grouped by the subsystem or pathway that their identifiers have in BiGG, VMH, KEGG or MetaCyc, so a group may be only a fragment of its pathway.

- D-fructose-1-phosphate <=> Glycerone-phosphate + D-Glyceraldehyde in the cytosol. D-Fructose 1-phosphate D-glyceraldehyde-3-phosphate-lyase (EC 4.1.2.13), encoded by peg.399.
- ATP + D-fructose-1-phosphate <=> ADP + D-fructose-1,6-bisphosphate in the cytosol. ATP:D-fructose-1-phosphate 6-phosphotransferase (EC 2.7.1.56), encoded by (peg.2229 and peg.3387) or (peg.2996 and peg.3387).
- D-mannose-6-phosphate <=> D-Mannose1-phosphate in the cytosol. D-Mannose 6-phosphate 1,6-phosphomutase (EC 5.4.2.8), encoded by peg.2741.
- GDP + D-Mannose1-phosphate <=> Phosphate + H+ + GDP-mannose in the cytosol. GDP:D-mannose-1-phosphate guanylyltransferase (EC 2.7.7.22), encoded by peg.2740.
- GTP + D-Mannose1-phosphate <=> PPi + GDP-mannose in the cytosol. GTP:alpha-D-mannose-1-phosphate guanylyltransferase (EC 2.7.7.13), encoded by AUTOCOMPLETION.
- NAD + Sorbitol 6-phosphate <=> NADH + H+ + D-fructose-6-phosphate in the cytosol. D-sorbitol-6-phosphate:NAD 2-oxidoreductase (EC 1.1.1.140), encoded by (peg.750) or (peg.2372).

Genes: peg.399, peg.2229, peg.3387, peg.2996, peg.2740, peg.2741, peg.750, peg.2372, AUTOCOMPLETION

Subsystem: Fructose and mannose metabolism